One subsystem of EMBL GEMs Acidobacterium ailaaui PMMR2, a genome-scale metabolic model of Acidobacterium ailaaui PMMR2: 13 reactions and 13 genes.
The model file names no subsystems; reactions are grouped by the subsystem or pathway that their identifiers have in BiGG, VMH, KEGG or MetaCyc, so a group may be only a fragment of its pathway.

1. Alanyl aminopeptidase (cys-gly), EC 3.4.13.18
   Cys-Gly + H2O -> L-Cysteine + Glycine  (cytosol)
   Genes: WP_026441431.1 or WP_026442015.1

2. Cysteine synthase  Thiosulfate, EC 2.5.1.47, 2.5.1.49, 4.2.99.8
   O-Acetyl-L-serine + Reduced thioredoxin + Thiosulfate <-> Acetate + L-Cysteine + H+ + Sulfite + Oxidized thioredoxin  (cytosol)
   Genes: WP_044934331.1

3. Cysteine Desulfhydrase, EC 4.4.1.8
   L-Cysteine + H2O -> Hydrogen sulfide + Ammonium + Pyruvate  (cytosol)
   Genes: WP_026442753.1

4. Cysteine synthase, EC 2.5.1.65
   O-Acetyl-L-serine + Hydrogen sulfide -> Acetate + L-Cysteine + H+  (cytosol)
   Genes: WP_026442498.1 or WP_044934331.1

5. Cysteine desulfurase
   L-Cysteine -> L-Alanine + Sulfur  (cytosol)
   Genes: WP_026442015.1

6. Cysteine synthase, EC 2.5.1.47, 2.5.1.65
   O-Acetyl-L-serine + Hydrogen sulfide -> Acetate + L-Cysteine  (cytosol)
   Genes: WP_044934331.1

7. Sulfate adenyltransferase, EC 2.7.7.4
   ATP + GTP + H2O + Sulfate -> Adenosine 5'-phosphosulfate + GDP + Phosphate + Diphosphate  (cytosol)
   Genes: WP_026442721.1 or (WP_049961477.1 and WP_081823840.1)

8. Adenylyl-sulfate kinase, EC 2.7.1.25
   Adenosine 5'-phosphosulfate + ATP -> ADP + H+ + 3'-Phosphoadenylyl sulfate  (cytosol)
   Genes: WP_026442566.1

9. Phosphoadenylyl-sulfate reductase (thioredoxin), EC 1.8.4.8
   3'-Phosphoadenylyl sulfate + Reduced thioredoxin -> 2 H+ + Adenosine 3',5'-bisphosphate + Sulfite + Oxidized thioredoxin  (cytosol)
   Genes: WP_026441673.1 or WP_026443708.1

10. 3',5'-bisphosphate nucleotidase, EC 3.1.3.7
   H2O + Adenosine 3',5'-bisphosphate -> AMP + Phosphate  (cytosol)

11. Serine O-acetyltransferase, EC 2.3.1.30
   Acetyl-CoA + L-Serine <-> O-Acetyl-L-serine + CoA  (cytosol)
   Genes: WP_044933923.1

12. O-acetyl-L-serine sulfhydrylase, EC 2.5.1.47
   O-Acetyl-L-serine + Thiosulfate -> Acetate + S-Sulfo-L-cysteine  (cytosol)
   Genes: WP_026442498.1 or WP_044933813.1 or WP_044934331.1

13. S-sulfo-L-cysteine sulfite lyase
   2 Reduced glutathione + S-Sulfo-L-cysteine -> L-Cysteine + Oxidized glutathione + H+ + Sulfite  (cytosol)

Subsystem: Cysteine Metabolism